Folate metabolism in Mus musculus
Subsystem of Mus musculus (SchroederLabWSU/ecMMU1868-TPS), a genome-scale metabolic model of Mus musculus. It holds 83 reactions and 13 genes.

1. 5 formethyltetrahydrofolate cyclo ligase (FTHFCL_EXP_1), EC 6.3.3.2
   5-Formyltetrahydrofolate + ATP + 0.27681 prot_A0A087WPE2 => ADP + 5,10-Methenyltetrahydrofolate + Orthophosphate  (cytoplasm)
   Genes: Mthfs

2. Methenyltetrahydrofolate cyclohydrolase (MTHFC_EXP_1), EC 1.5.1.15, 3.5.4.9
   H2O + 5,10-Methenyltetrahydrofolate + 80.4324 prot_A0A1W2P733 => 10-Formyltetrahydrofolate + H+  (cytoplasm)
   Genes: Mthfd1

3. Folylpolyglutamate Synthetase (10Fthf) (FPGS7_1)
   10-Formyltetrahydrofolate + ATP + 4 L-Glutamate + 82.0139 prot_P48760 => 10-Formyltetrahydrofolate-[Glu](5) + ADP + 3 H2O + H+ + Orthophosphate  (cytoplasm)
   Genes: Fpgs

4. Folylpolyglutamate synthetase (10fthf) (FPGS8)
   10-Formyltetrahydrofolate-[Glu](5) + ATP + L-Glutamate + 82.0139 prot_P48760 => 10-Formyltetrahydrofolate-[Glu](6) + ADP + H+ + Orthophosphate  (cytoplasm)
   Genes: Fpgs

5. Folylpolyglutamate synthetase (10fthf) (FPGS9)
   10-Formyltetrahydrofolate-[Glu](6) + ATP + L-Glutamate + 82.0139 prot_P48760 => 10-Formyltetrahydrofolate-[Glu](7) + ADP + H+ + Orthophosphate  (cytoplasm)
   Genes: Fpgs

6. 10-formyltetrahydrofolate:NADP+ oxidoreductase (FTHFDH_EXP_1), EC 1.5.1.6
   10-Formyltetrahydrofolate + H2O + NADP+ + 27.4261 prot_Q8CIF2 => CO2 + H+ + NADPH + 5,6,7,8-Tetrahydrofolate  (cytoplasm)
   Genes: Aldh1l1

7. Dihydrofolate reductase (reversible) (DHFR_REV), EC 1.5.1.3
   NADP+ + 1.28515 prot_P00375 + 5,6,7,8-Tetrahydrofolate => 7,8-Dihydrofolate + H+ + NADPH  (cytoplasm)
   Genes: Dhfr

8. Dihydrofolate reductase (DHFR), EC 1.5.1.3
   7,8-Dihydrofolate + H+ + NADPH + 1.28515 prot_P00375 => NADP+ + 5,6,7,8-Tetrahydrofolate  (cytoplasm)
   Genes: Dhfr

9. Folylpolyglutamate Synthetase (FPGS_1)
   ATP + 4 L-Glutamate + 82.0139 prot_P48760 + 5,6,7,8-Tetrahydrofolate => Pentaglutamyl Folate (Thf) + ADP + 3 H2O + H+ + Orthophosphate  (cytoplasm)
   Genes: Fpgs

10. Folylpolyglutamate synthetase (FPGS2)
   Pentaglutamyl Folate (Thf) + ATP + L-Glutamate + 82.0139 prot_P48760 => Hexaglutamyl Folate (Thf) + ADP + H+ + Orthophosphate  (cytoplasm)
   Genes: Fpgs

11. Folylpolyglutamate synthetase (FPGS3)
   Hexaglutamyl Folate (Thf) + ATP + L-Glutamate + 82.0139 prot_P48760 => Heptaglutamyl Folate (Thf) + ADP + H+ + Orthophosphate  (cytoplasm)
   Genes: Fpgs

12. Gamma-Glutamyl Hydrolase (r1383_1)
   Heptaglutamyl Folate (Thf) + 6 H2O + 0.204414 prot_Q9Z0L8 => 6 L-Glutamate + 5,6,7,8-Tetrahydrofolate  (cytoplasm)
   Genes: Ggh

13. Folylpolyglutamate Synthetase (Dhf) (FPGS4_1)
   ATP + 7,8-Dihydrofolate + 4 L-Glutamate + 82.0139 prot_P48760 => Pentaglutamyl Folate (Dhf) + ADP + 3 H2O + H+ + Orthophosphate  (cytoplasm)
   Genes: Fpgs

14. Folylpolyglutamate  synthetase (DHF) (FPGS5)
   Pentaglutamyl Folate (Dhf) + ATP + L-Glutamate + 82.0139 prot_P48760 => Hexaglutamyl Folate (Dhf) + ADP + H+ + Orthophosphate  (cytoplasm)
   Genes: Fpgs

15. Folylpolyglutamate synthetase (DHF) (FPGS6)
   Hexaglutamyl Folate (Dhf) + ATP + L-Glutamate + 82.0139 prot_P48760 => Heptaglutamyl Folate (Dhf) + ADP + H+ + Orthophosphate  (cytoplasm)
   Genes: Fpgs

16. Folylpolyglutamyl Synthetase (r1382_1)
   6 ATP + 6 L-Glutamate + 82.0139 prot_P48760 + 5,6,7,8-Tetrahydrofolate => Heptaglutamyl Folate (Thf) + 6 ADP + 6 H+ + 6 Orthophosphate  (cytoplasm)
   Genes: Fpgs

17. Formate-tetrahydrofolate ligase (FTHFLi), EC 6.3.4.3
   ATP + Formate + 3.74822 prot_A0A1W2P733 + 5,6,7,8-Tetrahydrofolate => 10-Formyltetrahydrofolate + ADP + Orthophosphate  (cytoplasm)
   Genes: Mthfd1

18. 10-formyltetrahydrofolate:NADP+ oxidoreductase (FTHFDH_EXP_2), EC 1.5.1.6
   10-Formyltetrahydrofolate + H2O + NADP+ + 28.2194 prot_Q8K009 => CO2 + H+ + NADPH + 5,6,7,8-Tetrahydrofolate  (cytoplasm)
   Genes: Aldh1l2

19. Methenyltetrahydrofolate cyclohydrolase (reversible) (MTHFC_REV_EXP_1), EC 1.5.1.15, 3.5.4.9
   10-Formyltetrahydrofolate + H+ + 80.4324 prot_A0A1W2P733 => H2O + 5,10-Methenyltetrahydrofolate  (cytoplasm)
   Genes: Mthfd1

20. Methenyltetrahydrofolate cyclohydrolase (MTHFC_EXP_2), EC 1.5.1.15, 3.5.4.9
   H2O + 5,10-Methenyltetrahydrofolate + 0.235023 prot_D3YZG8 => 10-Formyltetrahydrofolate + H+  (cytoplasm)
   Genes: Mthfd2l

21. Methenyltetrahydrofolate cyclohydrolase (reversible) (MTHFC_REV_EXP_2), EC 1.5.1.15, 3.5.4.9
   10-Formyltetrahydrofolate + H+ + 0.235023 prot_D3YZG8 => H2O + 5,10-Methenyltetrahydrofolate  (cytoplasm)
   Genes: Mthfd2l

22. Methylenetetrahydrofolate dehydrogenase  NAD (reversible) (MTHFD2i_REV_EXP_1), EC 1.5.1.15
   5,10-Methenyltetrahydrofolate + NADH + 0.235023 prot_D3YZG8 => 5,10-Methylenetetrahydrofolate + NAD+  (cytoplasm)
   Genes: Mthfd2l

23. Methylenetetrahydrofolate dehydrogenase  NAD (MTHFD2i_EXP_1), EC 1.5.1.15
   5,10-Methylenetetrahydrofolate + NAD+ + 0.235023 prot_D3YZG8 => 5,10-Methenyltetrahydrofolate + NADH  (cytoplasm)
   Genes: Mthfd2l

24. Methylenetetrahydrofolate dehydrogenase  NAD (reversible) (MTHFD2i_REV_EXP_2), EC 1.5.1.15
   5,10-Methenyltetrahydrofolate + NADH + 0.244214 prot_P18155 => 5,10-Methylenetetrahydrofolate + NAD+  (cytoplasm)
   Genes: Mthfd2

25. Methylenetetrahydrofolate dehydrogenase  NAD (MTHFD2i_EXP_2), EC 1.5.1.15
   5,10-Methylenetetrahydrofolate + NAD+ + 0.244214 prot_P18155 => 5,10-Methenyltetrahydrofolate + NADH  (cytoplasm)
   Genes: Mthfd2

26. Methylenetetrahydrofolate dehydrogenase (NADP) (reversible) (MTHFD_REV_EXP_1), EC 1.5.1.5
   5,10-Methenyltetrahydrofolate + NADPH + 80.4324 prot_A0A1W2P733 => 5,10-Methylenetetrahydrofolate + NADP+  (cytoplasm)
   Genes: Mthfd1

27. Methylenetetrahydrofolate dehydrogenase (NADP) (MTHFD_EXP_1), EC 1.5.1.5
   5,10-Methylenetetrahydrofolate + NADP+ + 80.4324 prot_A0A1W2P733 => 5,10-Methenyltetrahydrofolate + NADPH  (cytoplasm)
   Genes: Mthfd1

28. Methylenetetrahydrofolate dehydrogenase (NADP) (reversible) (MTHFD_REV_EXP_2), EC 1.5.1.5
   5,10-Methenyltetrahydrofolate + NADPH + 13.0002 prot_Q3V399 => 5,10-Methylenetetrahydrofolate + NADP+  (cytoplasm)
   Genes: Mthfr

29. Methylenetetrahydrofolate dehydrogenase (NADP) (MTHFD_EXP_2), EC 1.5.1.5
   5,10-Methylenetetrahydrofolate + NADP+ + 9.47968 prot_Q3V399 => 5,10-Methenyltetrahydrofolate + NADPH  (cytoplasm)
   Genes: Mthfr

30. 5,10-methylenetetrahydrofolate reductase (NADH) (MTHFR2), EC 1.5.1.20
   2 H+ + 5,10-Methylenetetrahydrofolate + NADH + 20.1366 prot_Q3V399 => 5-Methyltetrahydrofolate + NAD+  (cytoplasm)
   Genes: Mthfr

31. 5,10-methylenetetrahydrofolate reductase (NADH) (reversible) (MTHFR2_REV), EC 1.5.1.20
   5-Methyltetrahydrofolate + NAD+ + 9.61518 prot_Q3V399 => 2 H+ + 5,10-Methylenetetrahydrofolate + NADH  (cytoplasm)
   Genes: Mthfr

32. 5 10 methylenetetrahydrofolatereductase  NADPH (MTHFR3), EC 1.5.1.20
   2 H+ + 5,10-Methylenetetrahydrofolate + NADPH + 13.0002 prot_Q3V399 => 5-Methyltetrahydrofolate + NADP+  (cytoplasm)
   Genes: Mthfr

33. Dihydrofolate reductase (NAD+) (DHFR2i), EC 1.5.1.3
   7,8-Dihydrofolate + H+ + NADH + 1.28515 prot_P00375 => NAD+ + 5,6,7,8-Tetrahydrofolate  (cytoplasm)
   Genes: Dhfr

34. Dihydrofolate:NAD+ oxidoreductase Folate biosynthesis EC:1.5.1.3 (r0512)
   7,8-Dihydrofolate + NAD+ + 1.28515 prot_P00375 => Folate + NADH  (cytoplasm)
   Genes: Dhfr

35. Folate reductase (FOLR2), EC 1.5.1.3
   Folate + NADPH + 5.5571 prot_P00375 => 7,8-Dihydrofolate + NADP+  (cytoplasm)
   Genes: Dhfr

36. Dihydrofolate:NAD+ oxidoreductase Folate biosynthesis EC:1.5.1.3 (reversible) (r0512_REV)
   Folate + NADH + 5.5571 prot_P00375 => 7,8-Dihydrofolate + NAD+  (cytoplasm)
   Genes: Dhfr

37. 5 formethyltetrahydrofolate cyclo ligase (FTHFCL_EXP_2), EC 6.3.3.2
   5-Formyltetrahydrofolate + ATP + 1.93393 prot_L7N466 => ADP + 5,10-Methenyltetrahydrofolate + Orthophosphate  (cytoplasm)
   Genes: Mthfsl

38. Gamma-glutamyl hydrolase (10FTHF7GLU), extracellular (GGH_10FTHF7GLUe)
   10-Formyltetrahydrofolate-[Glu](7) [extracellular] + H2O [extracellular] + 0.204414 prot_Q9Z0L8 [cytoplasm] => 10-Formyltetrahydrofolate-[Glu](6) [extracellular] + L-Glutamate [extracellular]
   Genes: Ggh

39. Gamma-glutamyl hydrolase (10FTHF6GLU), extracellular (GGH_10FTHF6GLUe)
   10-Formyltetrahydrofolate-[Glu](6) [extracellular] + H2O [extracellular] + 0.204414 prot_Q9Z0L8 [cytoplasm] => 10-Formyltetrahydrofolate-[Glu](5) [extracellular] + L-Glutamate [extracellular]
   Genes: Ggh

40. Gamma-glutamyl hydrolase (10FTHF5GLU), extracellular (GGH_10FTHF5GLUe)
   10-Formyltetrahydrofolate-[Glu](5) [extracellular] + 4 H2O [extracellular] + 0.204414 prot_Q9Z0L8 [cytoplasm] => 10-Formyltetrahydrofolate [extracellular] + 4 L-Glutamate [extracellular]
   Genes: Ggh

41. Gamma-glutamyl hydrolase (10FTHF7GLU), lysosomal (GGH_10FTHF7GLUl)
   10-Formyltetrahydrofolate-[Glu](7) [lysosome] + H2O [lysosome] + 0.204414 prot_Q9Z0L8 [cytoplasm] => 10-Formyltetrahydrofolate-[Glu](6) [lysosome] + L-Glutamate [lysosome]
   Genes: Ggh

42. Gamma-glutamyl hydrolase (10FTHF6GLU), lysosomal (GGH_10FTHF6GLUl)
   10-Formyltetrahydrofolate-[Glu](6) [lysosome] + H2O [lysosome] + 0.204414 prot_Q9Z0L8 [cytoplasm] => 10-Formyltetrahydrofolate-[Glu](5) [lysosome] + L-Glutamate [lysosome]
   Genes: Ggh

43. Gamma-glutamyl hydrolase (10FTHF5GLU), lysosomal (GGH_10FTHF5GLUl)
   10-Formyltetrahydrofolate-[Glu](5) [lysosome] + 4 H2O [lysosome] + 0.204414 prot_Q9Z0L8 [cytoplasm] => 10-Formyltetrahydrofolate [lysosome] + 4 L-Glutamate [lysosome]
   Genes: Ggh

44. Gamma-glutamyl hydrolase (7DHF), extracellular (GGH_7DHFe)
   Heptaglutamyl Folate (Dhf) [extracellular] + H2O [extracellular] + 0.204414 prot_Q9Z0L8 [cytoplasm] => Hexaglutamyl Folate (Dhf) [extracellular] + L-Glutamate [extracellular]
   Genes: Ggh

45. Gamma-glutamyl hydrolase (6DHF), extracellular (GGH_6DHFe)
   Hexaglutamyl Folate (Dhf) [extracellular] + H2O [extracellular] + 0.204414 prot_Q9Z0L8 [cytoplasm] => Pentaglutamyl Folate (Dhf) [extracellular] + L-Glutamate [extracellular]
   Genes: Ggh

46. Gamma-glutamyl hydrolase (5DHF), extracellular (GGH_5DHFe)
   Pentaglutamyl Folate (Dhf) [extracellular] + 4 H2O [extracellular] + 0.204414 prot_Q9Z0L8 [cytoplasm] => 7,8-Dihydrofolate [extracellular] + 4 L-Glutamate [extracellular]
   Genes: Ggh

47. Gamma-glutamyl hydrolase (7DHF), lysosomal (GGH_7DHFl)
   Heptaglutamyl Folate (Dhf) [lysosome] + H2O [lysosome] + 0.204414 prot_Q9Z0L8 [cytoplasm] => Hexaglutamyl Folate (Dhf) [lysosome] + L-Glutamate [lysosome]
   Genes: Ggh

48. Gamma-glutamyl hydrolase (6DHF), lysosomal (GGH_6DHFl)
   Hexaglutamyl Folate (Dhf) [lysosome] + H2O [lysosome] + 0.204414 prot_Q9Z0L8 [cytoplasm] => Pentaglutamyl Folate (Dhf) [lysosome] + L-Glutamate [lysosome]
   Genes: Ggh

49. Gamma-glutamyl hydrolase (5DHF), lysosomal (GGH_5DHFl)
   Pentaglutamyl Folate (Dhf) [lysosome] + 4 H2O [lysosome] + 0.204414 prot_Q9Z0L8 [cytoplasm] => 7,8-Dihydrofolate [lysosome] + 4 L-Glutamate [lysosome]
   Genes: Ggh

50. Gamma-glutamyl hydrolase (7THF), extracellular (GGH_7THFe)
   Heptaglutamyl Folate (Thf) [extracellular] + H2O [extracellular] + 0.204414 prot_Q9Z0L8 [cytoplasm] => Hexaglutamyl Folate (Thf) [extracellular] + L-Glutamate [extracellular]
   Genes: Ggh

51. Gamma-glutamyl hydrolase (6THF), extracellular (GGH_6THFe)
   Hexaglutamyl Folate (Thf) [extracellular] + H2O [extracellular] + 0.204414 prot_Q9Z0L8 [cytoplasm] => Pentaglutamyl Folate (Thf) [extracellular] + L-Glutamate [extracellular]
   Genes: Ggh

52. Gamma-glutamyl hydrolase (5THF), extracellular (GGH_5THFe)
   Pentaglutamyl Folate (Thf) [extracellular] + 4 H2O [extracellular] + 0.204414 prot_Q9Z0L8 [cytoplasm] => 4 L-Glutamate [extracellular] + 5,6,7,8-Tetrahydrofolate [extracellular]
   Genes: Ggh

53. Gamma-glutamyl hydrolase (7THF), lysosomal (GGH_7THFl)
   Heptaglutamyl Folate (Thf) [lysosome] + H2O [lysosome] + 0.204414 prot_Q9Z0L8 [cytoplasm] => Hexaglutamyl Folate (Thf) [lysosome] + L-Glutamate [lysosome]
   Genes: Ggh

54. Gamma-glutamyl hydrolase (6THF), lysosomal (GGH_6THFl)
   Hexaglutamyl Folate (Thf) [lysosome] + H2O [lysosome] + 0.204414 prot_Q9Z0L8 [cytoplasm] => Pentaglutamyl Folate (Thf) [lysosome] + L-Glutamate [lysosome]
   Genes: Ggh

55. Gamma-glutamyl hydrolase (5THF), lysosomal (GGH_5THFl)
   Pentaglutamyl Folate (Thf) [lysosome] + 4 H2O [lysosome] + 0.204414 prot_Q9Z0L8 [cytoplasm] => 4 L-Glutamate [lysosome] + 5,6,7,8-Tetrahydrofolate [lysosome]
   Genes: Ggh

56. Dihydrofolate:NADP+ oxidoreductase One carbon pool by folate / Folate biosynthesis EC:1.5.1.3 (r0514)
   Folate [mitochondrion] + NADPH [mitochondrion] + 5.5571 prot_P00375 [cytoplasm] => 7,8-Dihydrofolate [mitochondrion] + NADP+ [mitochondrion]
   Genes: Dhfr

57. Dihydrofolate reductase  mitochondrial (DHFRim), EC 1.5.1.3
   7,8-Dihydrofolate [mitochondrion] + H+ [mitochondrion] + NADPH [mitochondrion] + 1.28515 prot_P00375 [cytoplasm] => NADP+ [mitochondrion] + 5,6,7,8-Tetrahydrofolate [mitochondrion]
   Genes: Dhfr

58. Folylpolyglutamate Synthetase, Mitochondrial (FPGSm_1)
   ATP [mitochondrion] + 4 L-Glutamate [mitochondrion] + 82.0139 prot_P48760 [cytoplasm] + 5,6,7,8-Tetrahydrofolate [mitochondrion] => Pentaglutamyl Folate (Thf) [mitochondrion] + ADP [mitochondrion] + 3 H2O [mitochondrion] + H+ [mitochondrion] + Orthophosphate [mitochondrion]
   Genes: Fpgs

59. Folylpolyglutamate synthetase, mitochondrial (FPGS2m)
   Pentaglutamyl Folate (Thf) [mitochondrion] + ATP [mitochondrion] + L-Glutamate [mitochondrion] + 82.0139 prot_P48760 [cytoplasm] => Hexaglutamyl Folate (Thf) [mitochondrion] + ADP [mitochondrion] + H+ [mitochondrion] + Orthophosphate [mitochondrion]
   Genes: Fpgs

60. Folylpolyglutamate synthetase, mitochondrial (FPGS3m)
   Hexaglutamyl Folate (Thf) [mitochondrion] + ATP [mitochondrion] + L-Glutamate [mitochondrion] + 82.0139 prot_P48760 [cytoplasm] => Heptaglutamyl Folate (Thf) [mitochondrion] + ADP [mitochondrion] + H+ [mitochondrion] + Orthophosphate [mitochondrion]
   Genes: Fpgs

61. Formate tetrahydrofolate ligase  mitochondrial irreversible (FTHFLmi_EXP_1), EC 6.3.4.3
   ATP [mitochondrion] + Formate [mitochondrion] + 4.83046 prot_Q3V3R1 [cytoplasm] + 5,6,7,8-Tetrahydrofolate [mitochondrion] => 10-Formyltetrahydrofolate [mitochondrion] + ADP [mitochondrion] + Orthophosphate [mitochondrion]
   Genes: Mthfd1l

62. Folylpolyglutamate Synthetase (10Fthf), Mitochondrial (FPGS7m_1)
   10-Formyltetrahydrofolate [mitochondrion] + ATP [mitochondrion] + 4 L-Glutamate [mitochondrion] + 82.0139 prot_P48760 [cytoplasm] => 10-Formyltetrahydrofolate-[Glu](5) [mitochondrion] + ADP [mitochondrion] + 3 H2O [mitochondrion] + H+ [mitochondrion] + Orthophosphate [mitochondrion]
   Genes: Fpgs

63. Folylpolyglutamate synthetase (10fthf), mitochondrial (FPGS8m)
   10-Formyltetrahydrofolate-[Glu](5) [mitochondrion] + ATP [mitochondrion] + L-Glutamate [mitochondrion] + 82.0139 prot_P48760 [cytoplasm] => 10-Formyltetrahydrofolate-[Glu](6) [mitochondrion] + ADP [mitochondrion] + H+ [mitochondrion] + Orthophosphate [mitochondrion]
   Genes: Fpgs

64. Folylpolyglutamate synthetase (10fthf), mitochondrial (FPGS9m)
   10-Formyltetrahydrofolate-[Glu](6) [mitochondrion] + ATP [mitochondrion] + L-Glutamate [mitochondrion] + 82.0139 prot_P48760 [cytoplasm] => 10-Formyltetrahydrofolate-[Glu](7) [mitochondrion] + ADP [mitochondrion] + H+ [mitochondrion] + Orthophosphate [mitochondrion]
   Genes: Fpgs

65. Methenyltetrahydrifikate cyclohydrolase  mitochondrial (reversible) (MTHFCm_REV_EXP_1), EC 1.5.1.15, 3.5.4.9
   10-Formyltetrahydrofolate [mitochondrion] + H+ [mitochondrion] + 1.83557 prot_Q3V3R1 [cytoplasm] => H2O [mitochondrion] + 5,10-Methenyltetrahydrofolate [mitochondrion]
   Genes: Mthfd1l

66. Methenyltetrahydrifikate cyclohydrolase  mitochondrial (MTHFCm_EXP_1), EC 1.5.1.15, 3.5.4.9
   H2O [mitochondrion] + 5,10-Methenyltetrahydrofolate [mitochondrion] + 1.83557 prot_Q3V3R1 [cytoplasm] => 10-Formyltetrahydrofolate [mitochondrion] + H+ [mitochondrion]
   Genes: Mthfd1l

67. Methenyltetrahydrifikate cyclohydrolase  mitochondrial (reversible) (MTHFCm_REV_EXP_2), EC 1.5.1.15, 3.5.4.9
   10-Formyltetrahydrofolate [mitochondrion] + H+ [mitochondrion] + 0.244214 prot_P18155 [cytoplasm] => H2O [mitochondrion] + 5,10-Methenyltetrahydrofolate [mitochondrion]
   Genes: Mthfd2

68. Methenyltetrahydrifikate cyclohydrolase  mitochondrial (MTHFCm_EXP_2), EC 1.5.1.15, 3.5.4.9
   H2O [mitochondrion] + 5,10-Methenyltetrahydrofolate [mitochondrion] + 0.244214 prot_P18155 [cytoplasm] => 10-Formyltetrahydrofolate [mitochondrion] + H+ [mitochondrion]
   Genes: Mthfd2

69. Methylenetetrahydrofolate dehydrogenase (NAD), mitochondrial (reversible) (MTHFD2m_REV), EC 1.5.1.15
   5,10-Methenyltetrahydrofolate [mitochondrion] + NADH [mitochondrion] + 0.244214 prot_P18155 [cytoplasm] => 5,10-Methylenetetrahydrofolate [mitochondrion] + NAD+ [mitochondrion]
   Genes: Mthfd2

70. Methylenetetrahydrofolate dehydrogenase (NAD), mitochondrial (MTHFD2m), EC 1.5.1.15
   5,10-Methylenetetrahydrofolate [mitochondrion] + NAD+ [mitochondrion] + 0.244214 prot_P18155 [cytoplasm] => 5,10-Methenyltetrahydrofolate [mitochondrion] + NADH [mitochondrion]
   Genes: Mthfd2

71. Methylenetetrahydrofolate dehydrogenase  NADP   mitochondrial (reversible) (MTHFDm_REV_EXP_1), EC 1.5.1.5
   5,10-Methenyltetrahydrofolate [mitochondrion] + NADPH [mitochondrion] + 1.83557 prot_Q3V3R1 [cytoplasm] => 5,10-Methylenetetrahydrofolate [mitochondrion] + NADP+ [mitochondrion]
   Genes: Mthfd1l

72. Methylenetetrahydrofolate dehydrogenase  NADP   mitochondrial (MTHFDm_EXP_1), EC 1.5.1.5
   5,10-Methylenetetrahydrofolate [mitochondrion] + NADP+ [mitochondrion] + 1.83557 prot_Q3V3R1 [cytoplasm] => 5,10-Methenyltetrahydrofolate [mitochondrion] + NADPH [mitochondrion]
   Genes: Mthfd1l

73. Methylenetetrahydrofolate dehydrogenase  NADP   mitochondrial (reversible) (MTHFDm_REV_EXP_2), EC 1.5.1.5
   5,10-Methenyltetrahydrofolate [mitochondrion] + NADPH [mitochondrion] + 0.244214 prot_P18155 [cytoplasm] => 5,10-Methylenetetrahydrofolate [mitochondrion] + NADP+ [mitochondrion]
   Genes: Mthfd2

74. Methylenetetrahydrofolate dehydrogenase  NADP   mitochondrial (MTHFDm_EXP_2), EC 1.5.1.5
   5,10-Methylenetetrahydrofolate [mitochondrion] + NADP+ [mitochondrion] + 0.244214 prot_P18155 [cytoplasm] => 5,10-Methenyltetrahydrofolate [mitochondrion] + NADPH [mitochondrion]
   Genes: Mthfd2

75. Methylenetetrahydrofolate dehydrogenase  NADP   mitochondrial (reversible) (MTHFDm_REV_EXP_3), EC 1.5.1.5
   5,10-Methenyltetrahydrofolate [mitochondrion] + NADPH [mitochondrion] + 80.4324 prot_A0A1W2P733 [cytoplasm] => 5,10-Methylenetetrahydrofolate [mitochondrion] + NADP+ [mitochondrion]
   Genes: Mthfd1

76. Methylenetetrahydrofolate dehydrogenase  NADP   mitochondrial (MTHFDm_EXP_3), EC 1.5.1.5
   5,10-Methylenetetrahydrofolate [mitochondrion] + NADP+ [mitochondrion] + 80.4324 prot_A0A1W2P733 [cytoplasm] => 5,10-Methenyltetrahydrofolate [mitochondrion] + NADPH [mitochondrion]
   Genes: Mthfd1

77. Tetrahydrofolate aminomethyltransferase  mitochondrial (THFATm), EC 2.1.2.10
   H2O [mitochondrion] + 5,10-Methenyltetrahydrofolate [mitochondrion] + 0.584915 prot_A2RSW6 [cytoplasm] => 5-Formyltetrahydrofolate [mitochondrion] + H+ [mitochondrion]
   Genes: Amt

78. 5 formethyltetrahydrofolate cyclo ligase  mitochondrial (FTHFCLm_EXP_1), EC 6.3.3.2
   5-Formyltetrahydrofolate [mitochondrion] + ATP [mitochondrion] + 0.27681 prot_A0A087WPE2 [cytoplasm] => ADP [mitochondrion] + 5,10-Methenyltetrahydrofolate [mitochondrion] + Orthophosphate [mitochondrion]
   Genes: Mthfs

79. 5 formethyltetrahydrofolate cyclo ligase  mitochondrial (FTHFCLm_EXP_2), EC 6.3.3.2
   5-Formyltetrahydrofolate [mitochondrion] + ATP [mitochondrion] + 1.93393 prot_L7N466 [cytoplasm] => ADP [mitochondrion] + 5,10-Methenyltetrahydrofolate [mitochondrion] + Orthophosphate [mitochondrion]
   Genes: Mthfsl

80. Formate tetrahydrofolate ligase  mitochondrial irreversible (FTHFLmi_EXP_2), EC 6.3.4.3
   ATP [mitochondrion] + Formate [mitochondrion] + 3.74822 prot_A0A1W2P733 [cytoplasm] + 5,6,7,8-Tetrahydrofolate [mitochondrion] => 10-Formyltetrahydrofolate [mitochondrion] + ADP [mitochondrion] + Orthophosphate [mitochondrion]
   Genes: Mthfd1

81. Folylpolyglutamate Synthetase (Dhf), Mitochondrial (FPGS4m_1)
   ATP [mitochondrion] + 7,8-Dihydrofolate [mitochondrion] + 4 L-Glutamate [mitochondrion] + 82.0139 prot_P48760 [cytoplasm] => Pentaglutamyl Folate (Dhf) [mitochondrion] + ADP [mitochondrion] + 3 H2O [mitochondrion] + H+ [mitochondrion] + Orthophosphate [mitochondrion]
   Genes: Fpgs

82. Folylpolyglutamate  synthetase (DHF), mitochondrial (FPGS5m)
   Pentaglutamyl Folate (Dhf) [mitochondrion] + ATP [mitochondrion] + L-Glutamate [mitochondrion] + 82.0139 prot_P48760 [cytoplasm] => Hexaglutamyl Folate (Dhf) [mitochondrion] + ADP [mitochondrion] + H+ [mitochondrion] + Orthophosphate [mitochondrion]
   Genes: Fpgs

83. Folylpolyglutamate synthetase (DHF), mitochondrial (FPGS6m)
   Hexaglutamyl Folate (Dhf) [mitochondrion] + ATP [mitochondrion] + L-Glutamate [mitochondrion] + 82.0139 prot_P48760 [cytoplasm] => Heptaglutamyl Folate (Dhf) [mitochondrion] + ADP [mitochondrion] + H+ [mitochondrion] + Orthophosphate [mitochondrion]
   Genes: Fpgs